One subsystem of GCF_916862475 (apachecolab/GEM-Generation-Pipeline), a genome-scale metabolic model of an organism or community that the file does not name: 25 reactions and 49 genes.
The model file names no subsystems; reactions are grouped by the subsystem or pathway that their identifiers have in BiGG, VMH, KEGG or MetaCyc, so a group may be only a fragment of its pathway.

- 2 Ferrocytochrome c C42H53FeN8O6S2 + 0.5 O2 → 2 Ferricytochrome c C42H52FeN8O6S2 + H2O in the cytosol. CYO1b, encoded by WP_227489315.1 and WP_228942164.1 and WP_228942166.1 and WP_228943292.1.
- 2 H+ [cytosol] + 0.5 O2 [cytosol] + Ubiquinol-8 [cytosol] → H2O [cytosol] + 2 H+ [extracellular space] + Ubiquinone-8 [cytosol]. Cytochrome oxidase bd (ubiquinol-8: 2 protons), encoded by WP_056863454.1 or WP_228943535.1.
- 2 H+ [cytosol] + 0.5 O2 [cytosol] + Ubiquinol-8 [cytosol] → H2O [cytosol] + 2 H+ [periplasm] + Ubiquinone-8 [cytosol]. Cytochrome oxidase bd (ubiquinol-8: 2 protons) (periplasm), encoded by WP_056863454.1 and WP_228942670.1.
- Glycerol 3-phosphate + Ubiquinone-8 → Dihydroxyacetone phosphate + Ubiquinol-8 in the cytosol. Glycerol-3-phosphate dehydrogenase (ubiquinone-8), encoded by WP_056862390.1.
- D-Glucose [periplasm] + H2O [periplasm] + Ubiquinone-8 [cytosol] → D-Gluconate [periplasm] + H+ [periplasm] + Ubiquinol-8 [cytosol]. Glucose dehydrogenase (ubiquinone-8 as acceptor) (periplasm), encoded by WP_228942112.1 or WP_228942777.1.
- Hydrogen [cytosol] + 2 H+ [cytosol] + Ubiquinone-8 [cytosol] → 2 H+ [periplasm] + Ubiquinol-8 [cytosol]. Hydrogenase (ubiquinone-8: 2 protons) (periplasm), no gene assigned.
- D-Lactate + Ubiquinone-8 → Pyruvate + Ubiquinol-8 in the cytosol. D-lactate dehydrogenase, encoded by WP_228942541.1.
- H2O + Pyruvate + Ubiquinone-8 → Acetate + CO2 + Ubiquinol-8 in the cytosol. Pyruvate oxidase, encoded by WP_228942589.1.
- L-Lactate + Ubiquinone-8 → Pyruvate + Ubiquinol-8 in the cytosol. L-Lactate dehydrogenase (ubiquinone) (EC 1.1.2.3), encoded by WP_228941218.1 and WP_228941219.1 and WP_228941312.1.
- H+ + NADH + Ubiquinone-8 → NAD+ + Ubiquinol-8 in the cytosol. NADH dehydrogenase (ubiquinone-8 ), encoded by WP_056863386.1 or WP_228942354.1.
- H+ + NADPH + Ubiquinone-8 → NADP+ + Ubiquinol-8 in the cytosol. NADPH Quinone Reductase (Ubiquinone-8), encoded by WP_228943226.1.
- NAD+ + NADPH → NADH + NADP+ in the cytosol. NAD transhydrogenase (EC 1.6.1.1, 1.6.1.2, 1.6.1.3), encoded by WP_056863120.1 and WP_056903172.1 and WP_228941230.1.
- 2 H+ [cytosol] + Nitrate [cytosol] + Ubiquinol-8 [cytosol] → H2O [cytosol] + 2 H+ [extracellular space] + Nitrite [cytosol] + Ubiquinone-8 [cytosol]. Nitrate reductase (Ubiquinol-8), no gene assigned.
- 5 H+ + 3 NADH + Nitrite → 2 H2O + 3 NAD+ + Ammonium in the cytosol. Nitrite Reductase (NADH) (EC 1.7.1.15, 1.7.1.4), encoded by WP_056903220.1 or WP_228942835.1 or WP_228942940.1 or (WP_056903220.1 and WP_228942940.1).
- ATP + Phosphate → ADP + Diphosphate in the cytosol. Polyphosphate kinase, encoded by WP_228942055.1.
- ATP + Diphosphate → ADP + Inorganic triphosphate in the cytosol. Polyphosphate kinase, encoded by WP_228942055.1 or WP_228942511.1.
- 2 O2 + Ubiquinol-8 → 2 H+ + 2 Superoxide anion + Ubiquinone-8 in the cytosol. Quinol monooxygenase (Ubiquinol-8), encoded by WP_228943363.1.
- H+ + NADPH + Oxidized thioredoxin → NADP+ + Reduced thioredoxin in the cytosol. Thioredoxin reductase (NADPH) (EC 1.6.4.5, 1.8.1.9), encoded by WP_056864844.1 or WP_165699054.1 or WP_228941367.1 or WP_228942002.1 or WP_228942204.1 or WP_228943108.1 or WP_228943234.1.
- 2 H+ [cytosol] + Menaquinol 8 [cytosol] + 0.5 O2 [cytosol] → H2O [cytosol] + 2 H+ [periplasm] + Menaquinone 8 [cytosol]. Cytochrome oxidase bd (menaquinol-8: 2 protons) (periplasm), encoded by WP_228942725.1.
- L-Lactate + Menaquinone 8 → Menaquinol 8 + Pyruvate in the cytosol. L-Lactate dehydrogenase (menaquinone) (EC 1.1.2.3), encoded by WP_228941218.1 and WP_228941219.1 and WP_228941312.1.
- Menaquinol 8 + 2 O2 → 2 H+ + Menaquinone 8 + 2 Superoxide anion in the cytosol. Quinol monooxygenase (menaquinol 8), encoded by WP_228943363.1.
- H+ + Menaquinone 8 + NADH → Menaquinol 8 + NAD+ in the cytosol. NADH dehydrogenase (menaquinone-8 & 0 protons), encoded by WP_228942354.1 or (WP_056864818.1 and WP_056864821.1 and WP_056864822.1 and WP_056864823.1 and WP_056864825.1 and WP_056864826.1 and WP_082500375.1 and WP_082500376.1 and WP_228943165.1 and WP_228943166.1 and WP_228943167.1 and WP_228943168.1 and WP_228943174.1 and WP_228943175.1).
- H+ + Menaquinone 8 + NADPH → Menaquinol 8 + NADP+ in the cytosol. NADPH Quinone Reductase (Menaquinone-8), encoded by WP_228942354.1.
- 2-Demethylmenaquinone 8 + H+ + NADH → 2-Demethylmenaquinol 8 + NAD+ in the cytosol. NADH dehydrogenase (demethylmenaquinone-8 & 0 protons), encoded by WP_228942354.1 or (WP_056864818.1 and WP_056864821.1 and WP_056864822.1 and WP_056864823.1 and WP_056864825.1 and WP_056864826.1 and WP_082500375.1 and WP_082500376.1 and WP_228943165.1 and WP_228943166.1 and WP_228943167.1 and WP_228943168.1 and WP_228943174.1 and WP_228943175.1).
- 2-Demethylmenaquinol 8 [cytosol] + Tetrathionate [periplasm] → 2-Demethylmenaquinone 8 [cytosol] + 2 H+ [periplasm] + 2 Thiosulfate [periplasm]. Tetrathionate Dehydrogenase Demethylmenaquinol 8 periplasm, no gene assigned.

Genes: WP_227489315.1, WP_228942164.1, WP_228942166.1, WP_228943292.1, WP_056863454.1, WP_228943535.1, WP_228942725.1, WP_228942670.1, WP_056862390.1, WP_228942112.1, WP_228942777.1, WP_228942541.1, WP_228941218.1, WP_228941219.1, WP_228941312.1, WP_228942354.1, WP_056864818.1, WP_056864821.1, WP_056864822.1, WP_056864823.1, WP_056864825.1, WP_056864826.1, WP_082500375.1, WP_082500376.1, WP_228943165.1, WP_228943166.1, WP_228943167.1, WP_228943168.1, WP_228943174.1, WP_228943175.1, WP_056863386.1, WP_228943226.1, WP_056863120.1, WP_056903172.1, WP_228941230.1, WP_056903220.1, WP_228942835.1, WP_228942940.1, WP_228942589.1, WP_228942055.1, WP_228942511.1, WP_228943363.1, WP_056864844.1, WP_165699054.1, WP_228941367.1, WP_228942002.1, WP_228942204.1, WP_228943108.1, WP_228943234.1

Subsystem: Oxidative Phosphorylation